Cardiolipin Biosynthesis CL(10:0/13:0/14:0/17:0) (SMP0176992, PW178684)

Organism: Homo sapiens
Category: Metabolic

Reactions among these elements
1. Dihydroxyacetone phosphate + NADH => Glycerol 3-phosphate + NAD; catalyst: Glycerol-3-phosphate dehydrogenase [NAD(+)], cytoplasmic (GPD1)
2. Decanoyl-CoA + Glycerol 3-phosphate => Coenzyme A + LysoPA(10:0/0:0); catalyst: Glycerol-3-phosphate acyltransferase (GPAM), glycerol-3-phosphate acyltransferase
3. LysoPA(10:0/0:0) + Tridecanoyl-CoA => Coenzyme A + PA(10:0/13:0); catalyst: 1-Acyl-sn-glycerol-3-phosphate acyltransferase epsilon

Proteins
Glycerol-3-phosphate dehydrogenase [NAD(+)], cytoplasmic (GPD1, P21695); 1-Acyl-sn-glycerol-3-phosphate acyltransferase epsilon (AGPAT5, Q9NUQ2); Phosphatidate cytidylyltransferase 2 (CDS2, O95674); CDP-diacylglycerol--glycerol-3-phosphate 3-phosphatidyltransferase, mitochondrial (PGS1, Q32NB8); Phosphatidylglycerophosphatase and protein-tyrosine phosphatase 1 (PTPMT1, Q8WUK0); Cardiolipin synthase (CRLS1, Q9UJA2); Glycerol-3-phosphate acyltransferase

Genes in the diagram
GPAM

Metabolites
Coenzyme A; Cytidine monophosphate; Cytidine triphosphate; Decanoyl-CoA; Dihydroxyacetone phosphate; Glycerol 3-phosphate; Hydrogen Ion; LysoPA(10:0/0:0); NAD; NADH; PA(10:0/13:0); PG(16:0/16:0); Phosphate; Pyrophosphate; Tridecanoyl-CoA; Water

Description
Cardiolipin (CL) is an important component of the inner mitochondrial membrane where it constitutes about 20% of the total lipid composition. It is essential for the optimal function of numerous enzymes that are involved in mitochondrial energy metabolism (Wikipedia). Cardiolipin biosynthesis occurs mainly in the mitochondria, but there also exists an alternative synthesis route for CDP-diacylglycerol that takes place in the endoplasmic reticulum. This second route may supplement this pathway. All membrane-localized enzymes are coloured dark green in the image. First, dihydroxyacetone phosphate (or glycerone phosphate) from glycolysis is used by the cytosolic enzyme glycerol-3-phosphate dehydrogenase [NAD(+)] to synthesize sn-glycerol 3-phosphate. Second, the mitochondrial outer membrane enzyme glycerol-3-phosphate acyltransferase esterifies an acyl-group to the sn-1 position of sn-glycerol 3-phosphate to form 1-acyl-sn-glycerol 3-phosphate (lysophosphatidic acid or LPA). Third, the enzyme 1-acyl-sn-glycerol-3-phosphate acyltransferase converts LPA into phosphatidic acid (PA or 1,2-diacyl-sn-glycerol 3-phosphate) by esterifying an acyl-group to the sn-2 position of the glycerol backbone. PA is then transferred to the inner mitochondrial membrane to continue cardiolipin synthesis. Fourth, magnesium-dependent phosphatidate cytidylyltransferase catalyzes the conversion of PA into CDP-diacylglycerol. Fifth, CDP-diacylglycerol--glycerol-3-phosphate 3-phosphatidyltransferase synthesizes phosphatidylglycerophosphate (PGP). Sixth, phosphatidylglycerophosphatase and protein-tyrosine phosphatase dephosphorylates PGP to form phosphatidylglycerol (PG). Last, cardiolipin synthase catalyzes the synthesis of cardiolipin by transferring a phosphatidyl group from a second CDP-diacylglycerol to PG. It requires a divalent metal cation cofactor.

References
PMID 16678169, PMID 21173190, PMID 22409430, PMID 18238778, PMID 16460752, PMID 24549054, PMID 7772607, PMID 14702039, PMID 17974005